One subsystem of Lactobacillus crispatus strain UMNLC25 (Tjmoutinho/Lactobacillus), a genome-scale metabolic model of Lactobacillus crispatus: 94 reactions and 69 genes.
The model file names no subsystems; reactions are grouped by the subsystem or pathway that their identifiers have in BiGG, VMH, KEGG or MetaCyc, so a group may be only a fragment of its pathway.

reaction | equation | compartment | EC | gene rule | PMID
hydrogenase (ubiquinone-8: 2 protons) | 2 H+ [cytosol] + H2 [cytosol] + Ubiquinone-8 [cytosol] → 2 H+ [extracellular] + Ubiquinol-8 [cytosol] | several | 1.18.99.1 | 47770__SBML_DOTXSBML_DOT__peg_._8 | -
L-methionine R-oxide transport via ABC system | H2O [cytosol] + ATP [cytosol] + L-methionine R-oxide [extracellular] → ADP [cytosol] + Phosphate [cytosol] + H+ [cytosol] + L-methionine R-oxide [cytosol] | several | - | (47770__SBML_DOTXSBML_DOT__peg_._609 or 47770__SBML_DOTXSBML_DOT__peg_._638) and 47770__SBML_DOTXSBML_DOT__peg_._640 | -
Lead (Pb+2) ABC transporter | H2O [cytosol] + ATP [cytosol] + Pb [cytosol] → ADP [cytosol] + Phosphate [cytosol] + H+ [cytosol] + Pb [extracellular] | several | - | 47770__SBML_DOTXSBML_DOT__peg_._1444 or 47770__SBML_DOTXSBML_DOT__peg_._1861 or 47770__SBML_DOTXSBML_DOT__peg_._758 | -
glycine transport in/out via proton symport | Glycine [extracellular] + H+ [extracellular] ⇌ Glycine [cytosol] + H+ [cytosol] | several | 2.A.3.1.- | 47770__SBML_DOTXSBML_DOT__peg_._1375 or 47770__SBML_DOTXSBML_DOT__peg_._687 | -
oligopeptide-transporting ATPase | H2O [cytosol] + ATP [cytosol] + L-alanylglycine [extracellular] → ADP [cytosol] + Phosphate [cytosol] + H+ [cytosol] + L-alanylglycine [cytosol] | several | 3.6.3.23, 3.A.1.5.- | (47770__SBML_DOTXSBML_DOT__peg_._1227 or 47770__SBML_DOTXSBML_DOT__peg_._1541) or (47770__SBML_DOTXSBML_DOT__peg_._1225 or 47770__SBML_DOTXSBML_DOT__peg_._1543) or (47770__SBML_DOTXSBML_DOT__peg_._1226 or 47770__SBML_DOTXSBML_DOT__peg_._1540) or (47770__SBML_DOTXSBML_DOT__peg_._1221 or 47770__SBML_DOTXSBML_DOT__peg_._1222 or 47770__SBML_DOTXSBML_DOT__peg_._1544 or 47770__SBML_DOTXSBML_DOT__peg_._1545 or 47770__SBML_DOTXSBML_DOT__peg_._1546 or 47770__SBML_DOTXSBML_DOT__peg_._1573 or 47770__SBML_DOTXSBML_DOT__peg_._1663 or 47770__SBML_DOTXSBML_DOT__peg_._1922 or 47770__SBML_DOTXSBML_DOT__peg_._1923 or 47770__SBML_DOTXSBML_DOT__peg_._240 or 47770__SBML_DOTXSBML_DOT__peg_._986) | -
Dipeptide transport via ABC system (ala-thr) | H2O [cytosol] + ATP [cytosol] + ala-L-Thr-L [extracellular] → ADP [cytosol] + Phosphate [cytosol] + H+ [cytosol] + ala-L-Thr-L [cytosol] | several | 3.A.1.5.- | (47770__SBML_DOTXSBML_DOT__peg_._1227 or 47770__SBML_DOTXSBML_DOT__peg_._1541) or (47770__SBML_DOTXSBML_DOT__peg_._1225 or 47770__SBML_DOTXSBML_DOT__peg_._1543) or (47770__SBML_DOTXSBML_DOT__peg_._1226 or 47770__SBML_DOTXSBML_DOT__peg_._1540) or (47770__SBML_DOTXSBML_DOT__peg_._1221 or 47770__SBML_DOTXSBML_DOT__peg_._1222 or 47770__SBML_DOTXSBML_DOT__peg_._1544 or 47770__SBML_DOTXSBML_DOT__peg_._1545 or 47770__SBML_DOTXSBML_DOT__peg_._1546 or 47770__SBML_DOTXSBML_DOT__peg_._1573 or 47770__SBML_DOTXSBML_DOT__peg_._1663 or 47770__SBML_DOTXSBML_DOT__peg_._1922 or 47770__SBML_DOTXSBML_DOT__peg_._1923 or 47770__SBML_DOTXSBML_DOT__peg_._240 or 47770__SBML_DOTXSBML_DOT__peg_._986) | -
Dipeptide transport via ABC system (ala-glu) | H2O [cytosol] + ATP [cytosol] + ala-L-glu-L [extracellular] → ADP [cytosol] + Phosphate [cytosol] + H+ [cytosol] + ala-L-glu-L [cytosol] | several | 3.A.1.5.- | (47770__SBML_DOTXSBML_DOT__peg_._1227 or 47770__SBML_DOTXSBML_DOT__peg_._1541) or (47770__SBML_DOTXSBML_DOT__peg_._1225 or 47770__SBML_DOTXSBML_DOT__peg_._1543) or (47770__SBML_DOTXSBML_DOT__peg_._1226 or 47770__SBML_DOTXSBML_DOT__peg_._1540) or (47770__SBML_DOTXSBML_DOT__peg_._1221 or 47770__SBML_DOTXSBML_DOT__peg_._1222 or 47770__SBML_DOTXSBML_DOT__peg_._1544 or 47770__SBML_DOTXSBML_DOT__peg_._1545 or 47770__SBML_DOTXSBML_DOT__peg_._1546 or 47770__SBML_DOTXSBML_DOT__peg_._1573 or 47770__SBML_DOTXSBML_DOT__peg_._1663 or 47770__SBML_DOTXSBML_DOT__peg_._1922 or 47770__SBML_DOTXSBML_DOT__peg_._1923 or 47770__SBML_DOTXSBML_DOT__peg_._240 or 47770__SBML_DOTXSBML_DOT__peg_._986) | -
salicin transport via PEP:Pyr PTS | Phosphoenolpyruvate [cytosol] + Salicin [extracellular] ⇌ Pyruvate [cytosol] + Salicin-6P [cytosol] | several | - | 47770__SBML_DOTXSBML_DOT__peg_._315 and 47770__SBML_DOTXSBML_DOT__peg_._397 and 47770__SBML_DOTXSBML_DOT__peg_._397 and 47770__SBML_DOTXSBML_DOT__peg_._397 | -
D-glucosamine transport via PEP:Pyr PTS | Phosphoenolpyruvate [cytosol] + GLUM [extracellular] ⇌ Pyruvate [cytosol] + D-Glucosamine phosphate [cytosol] | several | - | 47770__SBML_DOTXSBML_DOT__peg_._315 | -
D-fructose transport via PEP:Pyr PTS | Phosphoenolpyruvate [cytosol] + D-Fructose [extracellular] ⇌ Pyruvate [cytosol] + D-fructose-1-phosphate [cytosol] | several | - | 47770__SBML_DOTXSBML_DOT__peg_._1149 and 47770__SBML_DOTXSBML_DOT__peg_._1149 and 47770__SBML_DOTXSBML_DOT__peg_._1149 and 47770__SBML_DOTXSBML_DOT__peg_._315 | -
mannitol transport via PEP:Pyr PTS | Phosphoenolpyruvate [cytosol] + D-Mannitol [extracellular] ⇌ Pyruvate [cytosol] + D-mannitol-1-phosphate [cytosol] | several | - | 47770__SBML_DOTXSBML_DOT__peg_._286 and 47770__SBML_DOTXSBML_DOT__peg_._287 and 47770__SBML_DOTXSBML_DOT__peg_._287 and 47770__SBML_DOTXSBML_DOT__peg_._315 | -
maltose transport via PEP:Pyr PTS | Phosphoenolpyruvate [cytosol] + Maltose [extracellular] ⇌ Pyruvate [cytosol] + maltose-6-phosphate [cytosol] | several | - | 47770__SBML_DOTXSBML_DOT__peg_._315 | -
sucrose transport via PEP:Pyr PTS | Phosphoenolpyruvate [cytosol] + Sucrose [extracellular] ⇌ Pyruvate [cytosol] + 6-Phosphosucrose [cytosol] | several | - | 47770__SBML_DOTXSBML_DOT__peg_._315 and 47770__SBML_DOTXSBML_DOT__peg_._531 and 47770__SBML_DOTXSBML_DOT__peg_._531 | -
Galactitol transport via PEP:Pyr PTS | Phosphoenolpyruvate [cytosol] + Dulcose [extracellular] ⇌ Pyruvate [cytosol] + Galactitol 1-phosphate [cytosol] | several | - | 47770__SBML_DOTXSBML_DOT__peg_._315 | -
N-Acetyl-D-glucosamine transport via PEP:Pyr PTS | Phosphoenolpyruvate [cytosol] + N-Acetyl-D-glucosamine [extracellular] ⇌ Pyruvate [cytosol] + N-Acetyl-D-glucosamine 6-phosphate [cytosol] | several | - | 47770__SBML_DOTXSBML_DOT__peg_._315 | -
arbutin transport via PEP:Pyr PTS | Phosphoenolpyruvate [cytosol] + Ursin [extracellular] ⇌ Pyruvate [cytosol] + Arbutin-6P [cytosol] | several | - | 47770__SBML_DOTXSBML_DOT__peg_._315 and 47770__SBML_DOTXSBML_DOT__peg_._397 and 47770__SBML_DOTXSBML_DOT__peg_._397 and 47770__SBML_DOTXSBML_DOT__peg_._397 | -
D-sorbitol transport via PEP:Pyr PTS | Phosphoenolpyruvate [cytosol] + Sorbitol [extracellular] ⇌ Pyruvate [cytosol] + Sorbitol 6-phosphate [cytosol] | several | - | 47770__SBML_DOTXSBML_DOT__peg_._2130 and 47770__SBML_DOTXSBML_DOT__peg_._2132 and 47770__SBML_DOTXSBML_DOT__peg_._315 | -
D-mannose transport via PEP:Pyr PTS | Phosphoenolpyruvate [cytosol] + D-Mannose [extracellular] ⇌ Pyruvate [cytosol] + D-mannose-6-phosphate [cytosol] | several | - | 47770__SBML_DOTXSBML_DOT__peg_._1386 or (47770__SBML_DOTXSBML_DOT__peg_._1387 and 47770__SBML_DOTXSBML_DOT__peg_._1388 and 47770__SBML_DOTXSBML_DOT__peg_._1388 and 47770__SBML_DOTXSBML_DOT__peg_._315) | -
D-glucose transport via PEP:Pyr PTS | D-Glucose [extracellular] + Phosphoenolpyruvate [cytosol] ⇌ Pyruvate [cytosol] + D-glucose-6-phosphate [cytosol] | several | - | 47770__SBML_DOTXSBML_DOT__peg_._315 | -
trehalose transport via PEP:Pyr PTS | Phosphoenolpyruvate [cytosol] + TRHL [extracellular] ⇌ Pyruvate [cytosol] + Trehalose 6-phosphate [cytosol] | several | - | 47770__SBML_DOTXSBML_DOT__peg_._315 | -
cellobiose transport via PEP:Pyr PTS | Phosphoenolpyruvate [cytosol] + CELB [extracellular] ⇌ Pyruvate [cytosol] + cellobiose 6-phoshate [cytosol] | several | - | (47770__SBML_DOTXSBML_DOT__peg_._2031 or 47770__SBML_DOTXSBML_DOT__peg_._2032 or 47770__SBML_DOTXSBML_DOT__peg_._264 or 47770__SBML_DOTXSBML_DOT__peg_._265 or 47770__SBML_DOTXSBML_DOT__peg_._35 or 47770__SBML_DOTXSBML_DOT__peg_._47 or 47770__SBML_DOTXSBML_DOT__peg_._48 or 47770__SBML_DOTXSBML_DOT__peg_._945) or 47770__SBML_DOTXSBML_DOT__peg_._2025 | -
Cadmium-translocating P-type ATPase | H2O [cytosol] + ATP [cytosol] + Cd2+ [cytosol] → ADP [cytosol] + Phosphate [cytosol] + H+ [cytosol] + Cd2+ [extracellular] | several | 3.6.3.3, 3.6.3.46, 3.A.3.-.- | 47770__SBML_DOTXSBML_DOT__peg_._1444 or 47770__SBML_DOTXSBML_DOT__peg_._1861 or 47770__SBML_DOTXSBML_DOT__peg_._758 | -
ATP phosphohydrolase (glycerol-3-phosphate-importing) | H2O [cytosol] + ATP [cytosol] + Glycerol-3-phosphate [extracellular] → ADP [cytosol] + Phosphate [cytosol] + H+ [cytosol] + Glycerol-3-phosphate [cytosol] | several | 3.6.3.20, 7.6.2.j | 47770__SBML_DOTXSBML_DOT__peg_._1306 or 47770__SBML_DOTXSBML_DOT__peg_._1304 | -
H2Ot5 | H2O [cytosol] → H2O [extracellular] | several | - | - | -
oligopeptide-transporting ATPase | H2O [cytosol] + ATP [cytosol] + Cys-Gly [extracellular] → ADP [cytosol] + Phosphate [cytosol] + H+ [cytosol] + Cys-Gly [cytosol] | several | 3.6.3.23, 3.A.1.5.- | (47770__SBML_DOTXSBML_DOT__peg_._1227 or 47770__SBML_DOTXSBML_DOT__peg_._1541) or (47770__SBML_DOTXSBML_DOT__peg_._1225 or 47770__SBML_DOTXSBML_DOT__peg_._1543) or (47770__SBML_DOTXSBML_DOT__peg_._1226 or 47770__SBML_DOTXSBML_DOT__peg_._1540) or (47770__SBML_DOTXSBML_DOT__peg_._1221 or 47770__SBML_DOTXSBML_DOT__peg_._1222 or 47770__SBML_DOTXSBML_DOT__peg_._1544 or 47770__SBML_DOTXSBML_DOT__peg_._1545 or 47770__SBML_DOTXSBML_DOT__peg_._1546 or 47770__SBML_DOTXSBML_DOT__peg_._1573 or 47770__SBML_DOTXSBML_DOT__peg_._1663 or 47770__SBML_DOTXSBML_DOT__peg_._1922 or 47770__SBML_DOTXSBML_DOT__peg_._1923 or 47770__SBML_DOTXSBML_DOT__peg_._240 or 47770__SBML_DOTXSBML_DOT__peg_._986) | -
oligopeptide-transporting ATPase | H2O [cytosol] + ATP [cytosol] + Gly-Met [extracellular] → ADP [cytosol] + Phosphate [cytosol] + H+ [cytosol] + Gly-Met [cytosol] | several | 3.6.3.23, 3.A.1.5.- | (47770__SBML_DOTXSBML_DOT__peg_._1227 or 47770__SBML_DOTXSBML_DOT__peg_._1541) or (47770__SBML_DOTXSBML_DOT__peg_._1225 or 47770__SBML_DOTXSBML_DOT__peg_._1543) or (47770__SBML_DOTXSBML_DOT__peg_._1226 or 47770__SBML_DOTXSBML_DOT__peg_._1540) or (47770__SBML_DOTXSBML_DOT__peg_._1221 or 47770__SBML_DOTXSBML_DOT__peg_._1222 or 47770__SBML_DOTXSBML_DOT__peg_._1544 or 47770__SBML_DOTXSBML_DOT__peg_._1545 or 47770__SBML_DOTXSBML_DOT__peg_._1546 or 47770__SBML_DOTXSBML_DOT__peg_._1573 or 47770__SBML_DOTXSBML_DOT__peg_._1663 or 47770__SBML_DOTXSBML_DOT__peg_._1922 or 47770__SBML_DOTXSBML_DOT__peg_._1923 or 47770__SBML_DOTXSBML_DOT__peg_._240 or 47770__SBML_DOTXSBML_DOT__peg_._986) | -
phosphate-transporting ATPase | H2O [cytosol] + ATP [cytosol] + Phosphate [extracellular] ⇌ ADP [cytosol] + 2 Phosphate [cytosol] + H+ [cytosol] | several | 3.6.3.27, 3.A.1.7.-, 7.3.2.1 | (47770__SBML_DOTXSBML_DOT__peg_._495 or 47770__SBML_DOTXSBML_DOT__peg_._496) and 47770__SBML_DOTXSBML_DOT__peg_._492 and 47770__SBML_DOTXSBML_DOT__peg_._493 and 47770__SBML_DOTXSBML_DOT__peg_._494 | -
nonpolar-amino-acid-transporting ATPase | H2O [cytosol] + ATP [cytosol] + L-Methionine [extracellular] → ADP [cytosol] + Phosphate [cytosol] + L-Methionine [cytosol] + H+ [cytosol] | several | 3.6.3.22 | (47770__SBML_DOTXSBML_DOT__peg_._609 or 47770__SBML_DOTXSBML_DOT__peg_._638) and 47770__SBML_DOTXSBML_DOT__peg_._640 | -
cytochrome oxidase bo3 (ubiquinol-8: 2.5 protons) | 0.5 O2 [cytosol] + 2.5 H+ [cytosol] + Ubiquinol-8 [cytosol] → H2O [cytosol] + 2.5 H+ [extracellular] + Ubiquinone-8 [cytosol] | several | - | 47770__SBML_DOTXSBML_DOT__peg_._8 and 47770__SBML_DOTXSBML_DOT__peg_._9 | -
zinc transport via ABC system | H2O [cytosol] + ATP [cytosol] + Zn2+ [extracellular] → ADP [cytosol] + Phosphate [cytosol] + Zn2+ [cytosol] + H+ [cytosol] | several | 3.A.1.15.-, 7.2.2.s | 47770__SBML_DOTXSBML_DOT__peg_._1152 | -
oligopeptide-transporting ATPase | H2O [cytosol] + ATP [cytosol] + ala-L-asp-L [extracellular] → ADP [cytosol] + Phosphate [cytosol] + H+ [cytosol] + ala-L-asp-L [cytosol] | several | 3.6.3.23, 3.A.1.5.- | (47770__SBML_DOTXSBML_DOT__peg_._1227 or 47770__SBML_DOTXSBML_DOT__peg_._1541) or (47770__SBML_DOTXSBML_DOT__peg_._1225 or 47770__SBML_DOTXSBML_DOT__peg_._1543) or (47770__SBML_DOTXSBML_DOT__peg_._1226 or 47770__SBML_DOTXSBML_DOT__peg_._1540) or (47770__SBML_DOTXSBML_DOT__peg_._1221 or 47770__SBML_DOTXSBML_DOT__peg_._1222 or 47770__SBML_DOTXSBML_DOT__peg_._1544 or 47770__SBML_DOTXSBML_DOT__peg_._1545 or 47770__SBML_DOTXSBML_DOT__peg_._1546 or 47770__SBML_DOTXSBML_DOT__peg_._1573 or 47770__SBML_DOTXSBML_DOT__peg_._1663 or 47770__SBML_DOTXSBML_DOT__peg_._1922 or 47770__SBML_DOTXSBML_DOT__peg_._1923 or 47770__SBML_DOTXSBML_DOT__peg_._240 or 47770__SBML_DOTXSBML_DOT__peg_._986) | -
Gly-Phe ABC transporters | H2O [cytosol] + ATP [cytosol] + Gly-Phe [extracellular] → ADP [cytosol] + Phosphate [cytosol] + H+ [cytosol] + Gly-Phe [cytosol] | several | 3.A.1.5.- | (47770__SBML_DOTXSBML_DOT__peg_._1227 or 47770__SBML_DOTXSBML_DOT__peg_._1541) or (47770__SBML_DOTXSBML_DOT__peg_._1225 or 47770__SBML_DOTXSBML_DOT__peg_._1543) or (47770__SBML_DOTXSBML_DOT__peg_._1226 or 47770__SBML_DOTXSBML_DOT__peg_._1540) or (47770__SBML_DOTXSBML_DOT__peg_._1221 or 47770__SBML_DOTXSBML_DOT__peg_._1222 or 47770__SBML_DOTXSBML_DOT__peg_._1544 or 47770__SBML_DOTXSBML_DOT__peg_._1545 or 47770__SBML_DOTXSBML_DOT__peg_._1546 or 47770__SBML_DOTXSBML_DOT__peg_._1573 or 47770__SBML_DOTXSBML_DOT__peg_._1663 or 47770__SBML_DOTXSBML_DOT__peg_._1922 or 47770__SBML_DOTXSBML_DOT__peg_._1923 or 47770__SBML_DOTXSBML_DOT__peg_._240 or 47770__SBML_DOTXSBML_DOT__peg_._986) | -
D-serine transport via proton symport | H+ [extracellular] + D-Serine [extracellular] ⇌ H+ [cytosol] + D-Serine [cytosol] | several | 2.A.3.1.- | 47770__SBML_DOTXSBML_DOT__peg_._1375 or 47770__SBML_DOTXSBML_DOT__peg_._687 | -
4-aminobutyrate/glutamate antiport | L-Glutamate [extracellular] + GABA [cytosol] ⇌ L-Glutamate [cytosol] + GABA [extracellular] | several | - | 47770__SBML_DOTXSBML_DOT__peg_._1901 | -
SERt2 | L-Serine [extracellular] + H+ [extracellular] ⇌ L-Serine [cytosol] + H+ [cytosol] | several | 2.A.42.-.- | 47770__SBML_DOTXSBML_DOT__peg_._1375 or 47770__SBML_DOTXSBML_DOT__peg_._687 | -
D-methionine transport via ABC system | H2O [cytosol] + ATP [cytosol] + D-Methionine [extracellular] → ADP [cytosol] + Phosphate [cytosol] + H+ [cytosol] + D-Methionine [cytosol] | several | 7.4.2.j | (47770__SBML_DOTXSBML_DOT__peg_._609 or 47770__SBML_DOTXSBML_DOT__peg_._638) and 47770__SBML_DOTXSBML_DOT__peg_._640 | -
Gly-Cys ABC transporters | H2O [cytosol] + ATP [cytosol] + Gly-Cys [extracellular] → ADP [cytosol] + Phosphate [cytosol] + H+ [cytosol] + Gly-Cys [cytosol] | several | 3.A.1.5.- | (47770__SBML_DOTXSBML_DOT__peg_._1227 or 47770__SBML_DOTXSBML_DOT__peg_._1541) or (47770__SBML_DOTXSBML_DOT__peg_._1225 or 47770__SBML_DOTXSBML_DOT__peg_._1543) or (47770__SBML_DOTXSBML_DOT__peg_._1226 or 47770__SBML_DOTXSBML_DOT__peg_._1540) or (47770__SBML_DOTXSBML_DOT__peg_._1221 or 47770__SBML_DOTXSBML_DOT__peg_._1222 or 47770__SBML_DOTXSBML_DOT__peg_._1544 or 47770__SBML_DOTXSBML_DOT__peg_._1545 or 47770__SBML_DOTXSBML_DOT__peg_._1546 or 47770__SBML_DOTXSBML_DOT__peg_._1573 or 47770__SBML_DOTXSBML_DOT__peg_._1663 or 47770__SBML_DOTXSBML_DOT__peg_._1922 or 47770__SBML_DOTXSBML_DOT__peg_._1923 or 47770__SBML_DOTXSBML_DOT__peg_._240 or 47770__SBML_DOTXSBML_DOT__peg_._986) | -
Xanthine ion-coupled transport | H+ [extracellular] + XAN [extracellular] ⇌ H+ [cytosol] + XAN [cytosol] | several | 2.A.40.-.- | 47770__SBML_DOTXSBML_DOT__peg_._1261 | -
oligopeptide-transporting ATPase | H2O [cytosol] + ATP [cytosol] + Gly-Gln [extracellular] → ADP [cytosol] + Phosphate [cytosol] + H+ [cytosol] + Gly-Gln [cytosol] | several | 3.6.3.23, 3.A.1.5.- | (47770__SBML_DOTXSBML_DOT__peg_._1227 or 47770__SBML_DOTXSBML_DOT__peg_._1541) or (47770__SBML_DOTXSBML_DOT__peg_._1225 or 47770__SBML_DOTXSBML_DOT__peg_._1543) or (47770__SBML_DOTXSBML_DOT__peg_._1226 or 47770__SBML_DOTXSBML_DOT__peg_._1540) or (47770__SBML_DOTXSBML_DOT__peg_._1221 or 47770__SBML_DOTXSBML_DOT__peg_._1222 or 47770__SBML_DOTXSBML_DOT__peg_._1544 or 47770__SBML_DOTXSBML_DOT__peg_._1545 or 47770__SBML_DOTXSBML_DOT__peg_._1546 or 47770__SBML_DOTXSBML_DOT__peg_._1573 or 47770__SBML_DOTXSBML_DOT__peg_._1663 or 47770__SBML_DOTXSBML_DOT__peg_._1922 or 47770__SBML_DOTXSBML_DOT__peg_._1923 or 47770__SBML_DOTXSBML_DOT__peg_._240 or 47770__SBML_DOTXSBML_DOT__peg_._986) | -
riboflavin transport in via proton symport | H+ [extracellular] + Riboflavin [extracellular] ⇌ H+ [cytosol] + Riboflavin [cytosol] | several | - | 47770__SBML_DOTXSBML_DOT__peg_._2105 | -
ATP phosphohydrolase (disaccharide-importing) | H2O [cytosol] + ATP [cytosol] + Amylotriose [extracellular] → ADP [cytosol] + Phosphate [cytosol] + H+ [cytosol] + Amylotriose [cytosol] | several | 3.6.3.18 | 47770__SBML_DOTXSBML_DOT__peg_._818 | -
D-alanine transport via proton symport | H+ [extracellular] + D-Alanine [extracellular] ⇌ H+ [cytosol] + D-Alanine [cytosol] | several | 2.A.3.1.- | (47770__SBML_DOTXSBML_DOT__peg_._1375 or 47770__SBML_DOTXSBML_DOT__peg_._687) or (47770__SBML_DOTXSBML_DOT__peg_._1375 or 47770__SBML_DOTXSBML_DOT__peg_._687) | -
Na+/malate symporter | L-Malate [extracellular] + Na+ [extracellular] ⇌ L-Malate [cytosol] + Na+ [cytosol] | several | - | 47770__SBML_DOTXSBML_DOT__peg_._1621 | -
Maltose permease MAL31 | H+ [extracellular] + L-Malate [extracellular] ⇌ H+ [cytosol] + L-Malate [cytosol] | several | 2.A.56.-.- | 47770__SBML_DOTXSBML_DOT__peg_._1621 | -
Maltose-ABC transport | H2O [cytosol] + ATP [cytosol] + Maltose [extracellular] → ADP [cytosol] + Phosphate [cytosol] + H+ [cytosol] + Maltose [cytosol] | several | 3.6.3.18, 3.6.3.19, 3.A.1.1.- | 47770__SBML_DOTXSBML_DOT__peg_._818 | -
Gly-Try ABC transporters | H2O [cytosol] + ATP [cytosol] + Gly-Tyr [extracellular] → ADP [cytosol] + Phosphate [cytosol] + H+ [cytosol] + Gly-Tyr [cytosol] | several | 3.A.1.5.- | (47770__SBML_DOTXSBML_DOT__peg_._1227 or 47770__SBML_DOTXSBML_DOT__peg_._1541) or (47770__SBML_DOTXSBML_DOT__peg_._1225 or 47770__SBML_DOTXSBML_DOT__peg_._1543) or (47770__SBML_DOTXSBML_DOT__peg_._1226 or 47770__SBML_DOTXSBML_DOT__peg_._1540) or (47770__SBML_DOTXSBML_DOT__peg_._1221 or 47770__SBML_DOTXSBML_DOT__peg_._1222 or 47770__SBML_DOTXSBML_DOT__peg_._1544 or 47770__SBML_DOTXSBML_DOT__peg_._1545 or 47770__SBML_DOTXSBML_DOT__peg_._1546 or 47770__SBML_DOTXSBML_DOT__peg_._1573 or 47770__SBML_DOTXSBML_DOT__peg_._1663 or 47770__SBML_DOTXSBML_DOT__peg_._1922 or 47770__SBML_DOTXSBML_DOT__peg_._1923 or 47770__SBML_DOTXSBML_DOT__peg_._240 or 47770__SBML_DOTXSBML_DOT__peg_._986) | -
ATP phosphohydrolase (ferric-ion-transporting) | H2O [cytosol] + ATP [cytosol] + fe3 [extracellular] → ADP [cytosol] + Phosphate [cytosol] + H+ [cytosol] + fe3 [cytosol] | several | 3.6.3.30, 7.2.2.e | - | -
Proton sodium antiport | H+ [cytosol] + Na+ [extracellular] ⇌ H+ [extracellular] + Na+ [cytosol] | several | - | 47770__SBML_DOTXSBML_DOT__peg_._714 or 47770__SBML_DOTXSBML_DOT__peg_._714 | -
cobalt transport in/out via permease (no H+) | Co2+ [cytosol] ⇌ Co2+ [extracellular] | several | - | 47770__SBML_DOTXSBML_DOT__peg_._1301 | -
L-methionine S-oxide transport via ABC system | H2O [cytosol] + ATP [cytosol] + L-Methionine S-oxide [extracellular] → ADP [cytosol] + Phosphate [cytosol] + H+ [cytosol] + L-Methionine S-oxide [cytosol] | several | - | (47770__SBML_DOTXSBML_DOT__peg_._609 or 47770__SBML_DOTXSBML_DOT__peg_._638) and 47770__SBML_DOTXSBML_DOT__peg_._640 | -
Transport of a-ketoglutarate, extracellular | 2-Oxoglutarate [extracellular] + H+ [extracellular] ⇌ 2-Oxoglutarate [cytosol] + H+ [cytosol] | several | 2.A.1.6.- | 47770__SBML_DOTXSBML_DOT__peg_._1621 | -
Mercury (Hg+2) ABC transporter | H2O [cytosol] + ATP [cytosol] + Hg2+ [cytosol] → ADP [cytosol] + Phosphate [cytosol] + H+ [cytosol] + Hg2+ [extracellular] | several | - | 47770__SBML_DOTXSBML_DOT__peg_._1444 or 47770__SBML_DOTXSBML_DOT__peg_._1861 or 47770__SBML_DOTXSBML_DOT__peg_._758 | -
oligopeptide-transporting ATPase | H2O [cytosol] + ATP [cytosol] + Ala-Leu [extracellular] → ADP [cytosol] + Phosphate [cytosol] + H+ [cytosol] + Ala-Leu [cytosol] | several | 3.6.3.23, 3.A.1.5.- | (47770__SBML_DOTXSBML_DOT__peg_._1227 or 47770__SBML_DOTXSBML_DOT__peg_._1541) or (47770__SBML_DOTXSBML_DOT__peg_._1225 or 47770__SBML_DOTXSBML_DOT__peg_._1543) or (47770__SBML_DOTXSBML_DOT__peg_._1226 or 47770__SBML_DOTXSBML_DOT__peg_._1540) or (47770__SBML_DOTXSBML_DOT__peg_._1221 or 47770__SBML_DOTXSBML_DOT__peg_._1222 or 47770__SBML_DOTXSBML_DOT__peg_._1544 or 47770__SBML_DOTXSBML_DOT__peg_._1545 or 47770__SBML_DOTXSBML_DOT__peg_._1546 or 47770__SBML_DOTXSBML_DOT__peg_._1573 or 47770__SBML_DOTXSBML_DOT__peg_._1663 or 47770__SBML_DOTXSBML_DOT__peg_._1922 or 47770__SBML_DOTXSBML_DOT__peg_._1923 or 47770__SBML_DOTXSBML_DOT__peg_._240 or 47770__SBML_DOTXSBML_DOT__peg_._986) | -
oligopeptide-transporting ATPase | H2O [cytosol] + ATP [cytosol] + gly-asp-L [extracellular] → ADP [cytosol] + Phosphate [cytosol] + H+ [cytosol] + gly-asp-L [cytosol] | several | 3.6.3.23 | (47770__SBML_DOTXSBML_DOT__peg_._1227 or 47770__SBML_DOTXSBML_DOT__peg_._1541) or (47770__SBML_DOTXSBML_DOT__peg_._1225 or 47770__SBML_DOTXSBML_DOT__peg_._1543) or (47770__SBML_DOTXSBML_DOT__peg_._1226 or 47770__SBML_DOTXSBML_DOT__peg_._1540) or (47770__SBML_DOTXSBML_DOT__peg_._1221 or 47770__SBML_DOTXSBML_DOT__peg_._1222 or 47770__SBML_DOTXSBML_DOT__peg_._1544 or 47770__SBML_DOTXSBML_DOT__peg_._1545 or 47770__SBML_DOTXSBML_DOT__peg_._1546 or 47770__SBML_DOTXSBML_DOT__peg_._1573 or 47770__SBML_DOTXSBML_DOT__peg_._1663 or 47770__SBML_DOTXSBML_DOT__peg_._1922 or 47770__SBML_DOTXSBML_DOT__peg_._1923 or 47770__SBML_DOTXSBML_DOT__peg_._240 or 47770__SBML_DOTXSBML_DOT__peg_._986) | -
cytochrome oxidase bd (menaquinol-8: 2 protons) | 0.5 O2 [cytosol] + 2 H+ [cytosol] + Menaquinol 8 [cytosol] → H2O [cytosol] + 2 H+ [extracellular] + Menaquinone 8 [cytosol] | several | - | 47770__SBML_DOTXSBML_DOT__peg_._8 or 47770__SBML_DOTXSBML_DOT__peg_._9 | -
Hypoxanthine ion-coupled transport | H+ [extracellular] + HYXN [extracellular] ⇌ H+ [cytosol] + HYXN [cytosol] | several | - | 47770__SBML_DOTXSBML_DOT__peg_._737 or 47770__SBML_DOTXSBML_DOT__peg_._742 | -
Dipeptide transport via ABC system (gly-pro-L) | H2O [cytosol] + ATP [cytosol] + gly-pro-L [extracellular] → ADP [cytosol] + Phosphate [cytosol] + H+ [cytosol] + gly-pro-L [cytosol] | several | 3.A.1.5.- | (47770__SBML_DOTXSBML_DOT__peg_._1227 or 47770__SBML_DOTXSBML_DOT__peg_._1541) or (47770__SBML_DOTXSBML_DOT__peg_._1225 or 47770__SBML_DOTXSBML_DOT__peg_._1543) or (47770__SBML_DOTXSBML_DOT__peg_._1226 or 47770__SBML_DOTXSBML_DOT__peg_._1540) or (47770__SBML_DOTXSBML_DOT__peg_._1221 or 47770__SBML_DOTXSBML_DOT__peg_._1222 or 47770__SBML_DOTXSBML_DOT__peg_._1544 or 47770__SBML_DOTXSBML_DOT__peg_._1545 or 47770__SBML_DOTXSBML_DOT__peg_._1546 or 47770__SBML_DOTXSBML_DOT__peg_._1573 or 47770__SBML_DOTXSBML_DOT__peg_._1663 or 47770__SBML_DOTXSBML_DOT__peg_._1922 or 47770__SBML_DOTXSBML_DOT__peg_._1923 or 47770__SBML_DOTXSBML_DOT__peg_._240 or 47770__SBML_DOTXSBML_DOT__peg_._986) | -
maltohexaose transport via ABC system | H2O [cytosol] + ATP [cytosol] + Maltohexaose [extracellular] → ADP [cytosol] + Phosphate [cytosol] + H+ [cytosol] + Maltohexaose [cytosol] | several | - | 47770__SBML_DOTXSBML_DOT__peg_._818 | -
Gly-Leu ABC transporters | H2O [cytosol] + ATP [cytosol] + Gly-Leu [extracellular] → ADP [cytosol] + Phosphate [cytosol] + H+ [cytosol] + Gly-Leu [cytosol] | several | 3.A.1.5.- | (47770__SBML_DOTXSBML_DOT__peg_._1227 or 47770__SBML_DOTXSBML_DOT__peg_._1541) or (47770__SBML_DOTXSBML_DOT__peg_._1225 or 47770__SBML_DOTXSBML_DOT__peg_._1543) or (47770__SBML_DOTXSBML_DOT__peg_._1226 or 47770__SBML_DOTXSBML_DOT__peg_._1540) or (47770__SBML_DOTXSBML_DOT__peg_._1221 or 47770__SBML_DOTXSBML_DOT__peg_._1222 or 47770__SBML_DOTXSBML_DOT__peg_._1544 or 47770__SBML_DOTXSBML_DOT__peg_._1545 or 47770__SBML_DOTXSBML_DOT__peg_._1546 or 47770__SBML_DOTXSBML_DOT__peg_._1573 or 47770__SBML_DOTXSBML_DOT__peg_._1663 or 47770__SBML_DOTXSBML_DOT__peg_._1922 or 47770__SBML_DOTXSBML_DOT__peg_._1923 or 47770__SBML_DOTXSBML_DOT__peg_._240 or 47770__SBML_DOTXSBML_DOT__peg_._986) | -
O2 transport via diffusion | O2 [extracellular] ⇌ O2 [cytosol] | several | - | - | -
Dipeptide transport via ABC system (gly-glu) | H2O [cytosol] + ATP [cytosol] + gly-glu-L [extracellular] → ADP [cytosol] + Phosphate [cytosol] + H+ [cytosol] + gly-glu-L [cytosol] | several | - | (47770__SBML_DOTXSBML_DOT__peg_._1227 or 47770__SBML_DOTXSBML_DOT__peg_._1541) or (47770__SBML_DOTXSBML_DOT__peg_._1225 or 47770__SBML_DOTXSBML_DOT__peg_._1543) or (47770__SBML_DOTXSBML_DOT__peg_._1226 or 47770__SBML_DOTXSBML_DOT__peg_._1540) or (47770__SBML_DOTXSBML_DOT__peg_._1221 or 47770__SBML_DOTXSBML_DOT__peg_._1222 or 47770__SBML_DOTXSBML_DOT__peg_._1544 or 47770__SBML_DOTXSBML_DOT__peg_._1545 or 47770__SBML_DOTXSBML_DOT__peg_._1546 or 47770__SBML_DOTXSBML_DOT__peg_._1573 or 47770__SBML_DOTXSBML_DOT__peg_._1663 or 47770__SBML_DOTXSBML_DOT__peg_._1922 or 47770__SBML_DOTXSBML_DOT__peg_._1923 or 47770__SBML_DOTXSBML_DOT__peg_._240 or 47770__SBML_DOTXSBML_DOT__peg_._986) | -
oligopeptide-transporting ATPase | H2O [cytosol] + ATP [cytosol] + Ala-Gln [extracellular] → ADP [cytosol] + Phosphate [cytosol] + H+ [cytosol] + Ala-Gln [cytosol] | several | 3.6.3.23, 3.A.1.5.- | (47770__SBML_DOTXSBML_DOT__peg_._1227 or 47770__SBML_DOTXSBML_DOT__peg_._1541) or (47770__SBML_DOTXSBML_DOT__peg_._1225 or 47770__SBML_DOTXSBML_DOT__peg_._1543) or (47770__SBML_DOTXSBML_DOT__peg_._1226 or 47770__SBML_DOTXSBML_DOT__peg_._1540) or (47770__SBML_DOTXSBML_DOT__peg_._1221 or 47770__SBML_DOTXSBML_DOT__peg_._1222 or 47770__SBML_DOTXSBML_DOT__peg_._1544 or 47770__SBML_DOTXSBML_DOT__peg_._1545 or 47770__SBML_DOTXSBML_DOT__peg_._1546 or 47770__SBML_DOTXSBML_DOT__peg_._1573 or 47770__SBML_DOTXSBML_DOT__peg_._1663 or 47770__SBML_DOTXSBML_DOT__peg_._1922 or 47770__SBML_DOTXSBML_DOT__peg_._1923 or 47770__SBML_DOTXSBML_DOT__peg_._240 or 47770__SBML_DOTXSBML_DOT__peg_._986) | -
Uracil permease | H+ [extracellular] + Uracil [extracellular] ⇌ H+ [cytosol] + Uracil [cytosol] | several | 2.A.40.-.- | 47770__SBML_DOTXSBML_DOT__peg_._1412 | -
ATP phosphohydrolase (polar-amino-acid-importing) | H2O [cytosol] + ATP [cytosol] + L-Glutamine [extracellular] → ADP [cytosol] + Phosphate [cytosol] + L-Glutamine [cytosol] + H+ [cytosol] | several | 3.6.3.21, 7.4.2.1 | 47770__SBML_DOTXSBML_DOT__peg_._919 | -
Dipeptide transport via ABC system (met-ala) | H2O [cytosol] + ATP [cytosol] + met-L-ala-L [extracellular] → ADP [cytosol] + Phosphate [cytosol] + H+ [cytosol] + met-L-ala-L [cytosol] | several | 3.A.1.5.- | (47770__SBML_DOTXSBML_DOT__peg_._1227 or 47770__SBML_DOTXSBML_DOT__peg_._1541) or (47770__SBML_DOTXSBML_DOT__peg_._1225 or 47770__SBML_DOTXSBML_DOT__peg_._1543) or (47770__SBML_DOTXSBML_DOT__peg_._1226 or 47770__SBML_DOTXSBML_DOT__peg_._1540) or (47770__SBML_DOTXSBML_DOT__peg_._1221 or 47770__SBML_DOTXSBML_DOT__peg_._1222 or 47770__SBML_DOTXSBML_DOT__peg_._1544 or 47770__SBML_DOTXSBML_DOT__peg_._1545 or 47770__SBML_DOTXSBML_DOT__peg_._1546 or 47770__SBML_DOTXSBML_DOT__peg_._1573 or 47770__SBML_DOTXSBML_DOT__peg_._1663 or 47770__SBML_DOTXSBML_DOT__peg_._1922 or 47770__SBML_DOTXSBML_DOT__peg_._1923 or 47770__SBML_DOTXSBML_DOT__peg_._240 or 47770__SBML_DOTXSBML_DOT__peg_._986) | -
Dipeptide transport via ABC system (gly-asn) | H2O [cytosol] + ATP [cytosol] + gly-asn-L [extracellular] → ADP [cytosol] + Phosphate [cytosol] + H+ [cytosol] + gly-asn-L [cytosol] | several | 3.A.1.5.- | (47770__SBML_DOTXSBML_DOT__peg_._1227 or 47770__SBML_DOTXSBML_DOT__peg_._1541) or (47770__SBML_DOTXSBML_DOT__peg_._1225 or 47770__SBML_DOTXSBML_DOT__peg_._1543) or (47770__SBML_DOTXSBML_DOT__peg_._1226 or 47770__SBML_DOTXSBML_DOT__peg_._1540) or (47770__SBML_DOTXSBML_DOT__peg_._1221 or 47770__SBML_DOTXSBML_DOT__peg_._1222 or 47770__SBML_DOTXSBML_DOT__peg_._1544 or 47770__SBML_DOTXSBML_DOT__peg_._1545 or 47770__SBML_DOTXSBML_DOT__peg_._1546 or 47770__SBML_DOTXSBML_DOT__peg_._1573 or 47770__SBML_DOTXSBML_DOT__peg_._1663 or 47770__SBML_DOTXSBML_DOT__peg_._1922 or 47770__SBML_DOTXSBML_DOT__peg_._1923 or 47770__SBML_DOTXSBML_DOT__peg_._240 or 47770__SBML_DOTXSBML_DOT__peg_._986) | -
Potassium uptake | K+ [extracellular] ⇌ K+ [cytosol] | several | 1.A.1.-.- | 47770__SBML_DOTXSBML_DOT__peg_._555 | -
oligopeptide-transporting ATPase | H2O [cytosol] + ATP [cytosol] + Ala-His [extracellular] → ADP [cytosol] + Phosphate [cytosol] + H+ [cytosol] + Ala-His [cytosol] | several | 3.6.3.23, 3.A.1.5.- | (47770__SBML_DOTXSBML_DOT__peg_._1227 or 47770__SBML_DOTXSBML_DOT__peg_._1541) or (47770__SBML_DOTXSBML_DOT__peg_._1225 or 47770__SBML_DOTXSBML_DOT__peg_._1543) or (47770__SBML_DOTXSBML_DOT__peg_._1226 or 47770__SBML_DOTXSBML_DOT__peg_._1540) or (47770__SBML_DOTXSBML_DOT__peg_._1221 or 47770__SBML_DOTXSBML_DOT__peg_._1222 or 47770__SBML_DOTXSBML_DOT__peg_._1544 or 47770__SBML_DOTXSBML_DOT__peg_._1545 or 47770__SBML_DOTXSBML_DOT__peg_._1546 or 47770__SBML_DOTXSBML_DOT__peg_._1573 or 47770__SBML_DOTXSBML_DOT__peg_._1663 or 47770__SBML_DOTXSBML_DOT__peg_._1922 or 47770__SBML_DOTXSBML_DOT__peg_._1923 or 47770__SBML_DOTXSBML_DOT__peg_._240 or 47770__SBML_DOTXSBML_DOT__peg_._986) | -
thiamine transport via ABC system | H2O [cytosol] + ATP [cytosol] + Thiamin [extracellular] → ADP [cytosol] + Phosphate [cytosol] + H+ [cytosol] + Thiamin [cytosol] | several | 7.6.2.p | 47770__SBML_DOTXSBML_DOT__peg_._1337 and 47770__SBML_DOTXSBML_DOT__peg_._1338 | -
CO2 transporter via diffusion | CO2 [extracellular] ⇌ CO2 [cytosol] | several | - | - | -
folate transport via proton simport | H+ [extracellular] + Folate [extracellular] → H+ [cytosol] + Folate [cytosol] | several | - | - | -
Guanosine ion-coupled transport | H+ [extracellular] + Guanosine [extracellular] → H+ [cytosol] + Guanosine [cytosol] | several | - | - | -
CoA transporter | CoA [extracellular] → CoA [cytosol] | several | - | - | -
chlorideion transport out via diffusion | Cl- [extracellular] → Cl- [cytosol] | several | - | - | -
L-valine transport in via proton symport | H+ [extracellular] + L-Valine [extracellular] → H+ [cytosol] + L-Valine [cytosol] | several | - | - | -
Heme transport via ABC system | H2O [cytosol] + ATP [cytosol] + Heme [extracellular] → ADP [cytosol] + Phosphate [cytosol] + Heme [cytosol] + H+ [cytosol] | several | - | - | -
L-tryptophan transport in via proton symport | L-Tryptophan [extracellular] + H+ [extracellular] → L-Tryptophan [cytosol] + H+ [cytosol] | several | 2.A.3.1.- | - | -
Branched chain amino acid:H+ symporter (Isoleucine) | H+ [extracellular] + L-Isoleucine [extracellular] → H+ [cytosol] + L-Isoleucine [cytosol] | several | - | - | -
Octadecanoate transport via proton symport | H+ [extracellular] + ocdca [extracellular] → H+ [cytosol] + ocdca [cytosol] | several | - | - | -
L-lysine reversible transport via proton symport | L-Lysine [extracellular] + H+ [extracellular] → L-Lysine [cytosol] + H+ [cytosol] | several | - | - | -
Transport of putrescine, extracellular | H+ [extracellular] + Putrescine [extracellular] → H+ [cytosol] + Putrescine [cytosol] | several | - | - | -
M-diaminopimelic acid ABC transport | H2O [cytosol] + ATP [cytosol] + meso-2,6-Diaminopimelate [extracellular] → ADP [cytosol] + Phosphate [cytosol] + H+ [cytosol] + meso-2,6-Diaminopimelate [cytosol] | several | 7.4.2.- | - | -
Menaquinone transport | Menaquinone 7 [extracellular] → Menaquinone 7 [cytosol] | several | - | - | -
calcium transport in/out via proton antiporter | Ca2+ [extracellular] + H+ [cytosol] → Ca2+ [cytosol] + H+ [extracellular] | several | 2.A.19.-.- | - | -
sulfate transport in via proton symport | Sulfate [extracellular] + H+ [extracellular] → Sulfate [cytosol] + H+ [cytosol] | several | 2.A.53.-.- | - | -
manganese transport in via proton symport | Mn2+ [extracellular] + H+ [extracellular] → Mn2+ [cytosol] + H+ [cytosol] | several | 2.A.55.-.- | - | -
NADP transporter | NADP [extracellular] → NADP [cytosol] | several | - | - | -
ARGt2 | L-Arginine [extracellular] + H+ [extracellular] → L-Arginine [cytosol] + H+ [cytosol] | several | - | - | -
Cobinamide transport via ABC system | H2O [cytosol] + ATP [cytosol] + Cobinamide [extracellular] → ADP [cytosol] + Phosphate [cytosol] + H+ [cytosol] + Cobinamide [cytosol] | several | 7.6.2.g | - | -
spermidine transport via ABC system | H2O [cytosol] + ATP [cytosol] + Spermidine [extracellular] → ADP [cytosol] + Phosphate [cytosol] + H+ [cytosol] + Spermidine [cytosol] | several | 3.6.3.31 | - | -
Copper transport via ABC system | H2O [cytosol] + ATP [cytosol] + Cu2+ [extracellular] → ADP [cytosol] + Phosphate [cytosol] + Cu2+ [cytosol] + H+ [cytosol] | several | - | 47770__SBML_DOTXSBML_DOT__peg_._1444 or 47770__SBML_DOTXSBML_DOT__peg_._1861 or 47770__SBML_DOTXSBML_DOT__peg_._758 | -
Copper-transporting ATPase | H2O [cytosol] + ATP [cytosol] + Cu2+ [cytosol] → ADP [cytosol] + Phosphate [cytosol] + Cu2+ [extracellular] + H+ [cytosol] | several | 3.6.3.-, 3.6.3.4, 3.A.3.-.- | 47770__SBML_DOTXSBML_DOT__peg_._1444 or 47770__SBML_DOTXSBML_DOT__peg_._1861 or 47770__SBML_DOTXSBML_DOT__peg_._758 | -
Mg2+-importing ATPase | H2O [cytosol] + ATP [cytosol] + Mg [extracellular] → ADP [cytosol] + Phosphate [cytosol] + H+ [cytosol] + Mg [cytosol] | several | 3.6.3.2, 7.2.2.m | - | -
magnesium transport in/out via permease (no H+) | Mg [cytosol] ⇌ Mg [extracellular] | several | 1.A.35.-.- | 47770__SBML_DOTXSBML_DOT__peg_._1301 | -

Subsystem: Transport